One subsystem of modelManoli (SBGlab/Plastic_degradation_FLYCOP_II), a genome-scale metabolic model of Pseudomonas putida KT2440: 3 reactions and 4 genes.
The model file names no subsystems; reactions are grouped by the subsystem or pathway that their identifiers have in BiGG, VMH, KEGG or MetaCyc, so a group may be only a fragment of its pathway.

reaction | equation | compartment | EC | gene rule | PMID
glycine hydroxymethyltransferase | 5 6 7 8 Tetrahydrofolate + L_Serine => H2O + Glycine + 5 10 Methylenetetrahydrofolate | cytosol | - | PP_0671 or PP_0322 | -
Threonine Aldolase | L_Threonine <=> Acetaldehyde + Glycine | cytosol | - | PP_0321 | -
glycerate dehydrogenase | H + Nicotinamide adenine dinucleotide reduced + Hydroxypyruvate <=> NAD+ + R Glycerate | cytosol | - | PP_0762 | -

Genes: PP_0671, PP_0322, PP_0762, PP_0321

Subsystem: Glycine, serine, alanine, and threonine metabolism